KBase model GCF_000246855.1: Transport
Organism: Niastella koreensis GR20-10
60 reactions and 41 genes.
The model file names no subsystems; reactions are grouped by the subsystem or pathway that their identifiers have in BiGG, VMH, KEGG or MetaCyc, so a group may be only a fragment of its pathway.

1. ADNt2r (rxn05318_c0)
   H+ [extracellular space] + Adenosine [extracellular space] <=> H+ [cytosol] + Adenosine [cytosol]
   Genes: NIAKO_RS05045

2. L-methionine R-oxide transport via ABC system (rxn05614_c0)
   H2O [cytosol] + ATP [cytosol] + L-methionine R-oxide [extracellular space] => ADP [cytosol] + Phosphate [cytosol] + H+ [cytosol] + L-methionine R-oxide [cytosol]
   Genes: NIAKO_RS28845

3. Lead (Pb+2) ABC transporter (rxn10344_c0)
   H2O [cytosol] + ATP [cytosol] + Pb [cytosol] => ADP [cytosol] + Phosphate [cytosol] + H+ [cytosol] + Pb [extracellular space]
   Genes: NIAKO_RS34230 and NIAKO_RS09285 and NIAKO_RS11025 and NIAKO_RS09240

4. oligopeptide-transporting ATPase (rxn05542_c0), EC 3.6.3.23, 3.A.1.5.-
   H2O [cytosol] + ATP [cytosol] + L-alanylglycine [extracellular space] => ADP [cytosol] + Phosphate [cytosol] + H+ [cytosol] + L-alanylglycine [cytosol]
   Genes: NIAKO_RS24855 or NIAKO_RS05080

5. deoxyuridine transport in via proton symport (rxn09685_c0)
   H+ [extracellular space] + Deoxyuridine [extracellular space] <=> H+ [cytosol] + Deoxyuridine [cytosol]
   Genes: NIAKO_RS05045

6. Dipeptide transport via ABC system (ala-thr) (rxn05545_c0), EC 3.A.1.5.-
   H2O [cytosol] + ATP [cytosol] + ala-L-Thr-L [extracellular space] => ADP [cytosol] + Phosphate [cytosol] + H+ [cytosol] + ala-L-Thr-L [cytosol]
   Genes: NIAKO_RS24855 or NIAKO_RS05080

7. phosphate ABC transporter permease protein (rxn11268_c0)
   PPi [cytosol] + H+ [cytosol] => PPi [extracellular space] + H+ [extracellular space]
   Genes: NIAKO_RS24035 and NIAKO_RS33910

8. Dipeptide transport via ABC system (ala-glu) (rxn05541_c0), EC 3.A.1.5.-
   H2O [cytosol] + ATP [cytosol] + ala-L-glu-L [extracellular space] => ADP [cytosol] + Phosphate [cytosol] + H+ [cytosol] + ala-L-glu-L [cytosol]
   Genes: NIAKO_RS24855 or NIAKO_RS05080

9. INSt2r (rxn05316_c0)
   H+ [extracellular space] + Inosine [extracellular space] <=> H+ [cytosol] + Inosine [cytosol]
   Genes: NIAKO_RS05045

10. Transport of cytidine, extracellular (rxn05198_c0)
   H+ [extracellular space] + Cytidine [extracellular space] <=> H+ [cytosol] + Cytidine [cytosol]
   Genes: NIAKO_RS05045

11. Transport of thymidine, extracellular (rxn05200_c0)
   H+ [extracellular space] + Thymidine [extracellular space] <=> H+ [cytosol] + Thymidine [cytosol]
   Genes: NIAKO_RS05045

12. chromate transport out via proton antiport (rxn05526_c0), EC 2.A.51.-.-
   H+ [extracellular space] + chromate [cytosol] <=> H+ [cytosol] + chromate [extracellular space]
   Genes: NIAKO_RS14220

13. oligopeptide-transporting ATPase (rxn05539_c0), EC 3.6.3.23, 3.A.1.5.-
   H2O [cytosol] + ATP [cytosol] + Cys-Gly [extracellular space] => ADP [cytosol] + Phosphate [cytosol] + H+ [cytosol] + Cys-Gly [cytosol]
   Genes: NIAKO_RS24855 or NIAKO_RS05080

14. Ammonia transport via diffusion (rxn05466_c0)
   NH3 [extracellular space] <=> NH3 [cytosol]
   Genes: NIAKO_RS00530 and NIAKO_RS00540

15. oligopeptide-transporting ATPase (rxn05535_c0), EC 3.6.3.23, 3.A.1.5.-
   H2O [cytosol] + ATP [cytosol] + Gly-Met [extracellular space] => ADP [cytosol] + Phosphate [cytosol] + H+ [cytosol] + Gly-Met [cytosol]
   Genes: NIAKO_RS24855 or NIAKO_RS05080

16. cytochrome oxidase bo3 (ubiquinol-8: 2.5 protons) (rxn10113_c0)
   0.5 O2 [cytosol] + 2.5 H+ [cytosol] + Ubiquinol-8 [cytosol] => H2O [cytosol] + 2.5 H+ [extracellular space] + Ubiquinone-8 [cytosol]
   Genes: (NIAKO_RS31235 and NIAKO_RS31230) or NIAKO_RS04360

17. Transport of deoxyadenosine, extracellular (rxn05317_c0)
   H+ [extracellular space] + Deoxyadenosine [extracellular space] <=> H+ [cytosol] + Deoxyadenosine [cytosol]
   Genes: NIAKO_RS05045

18. oligopeptide-transporting ATPase (rxn05533_c0), EC 3.6.3.23, 3.A.1.5.-
   H2O [cytosol] + ATP [cytosol] + ala-L-asp-L [extracellular space] => ADP [cytosol] + Phosphate [cytosol] + H+ [cytosol] + ala-L-asp-L [cytosol]
   Genes: NIAKO_RS24855 or NIAKO_RS05080

19. Transport of deoxycytidine, extracellular (rxn05205_c0)
   H+ [extracellular space] + Deoxycytidine [extracellular space] <=> H+ [cytosol] + Deoxycytidine [cytosol]
   Genes: NIAKO_RS05045

20. Gly-Phe ABC transporters (rxn12850_c0), EC 3.A.1.5.-
   H2O [cytosol] + ATP [cytosol] + Gly-Phe [extracellular space] => ADP [cytosol] + Phosphate [cytosol] + H+ [cytosol] + Gly-Phe [cytosol]
   Genes: NIAKO_RS24855 or NIAKO_RS05080

21. Gly-Cys ABC transporters (rxn12848_c0), EC 3.A.1.5.-
   H2O [cytosol] + ATP [cytosol] + Gly-Cys [extracellular space] => ADP [cytosol] + Phosphate [cytosol] + H+ [cytosol] + Gly-Cys [cytosol]
   Genes: NIAKO_RS24855 or NIAKO_RS05080

22. deoxyguanosine transport in via proton symport (rxn09688_c0)
   H+ [extracellular space] + Deoxyguanosine [extracellular space] <=> H+ [cytosol] + Deoxyguanosine [cytosol]
   Genes: NIAKO_RS05045

23. oligopeptide-transporting ATPase (rxn05547_c0), EC 3.6.3.23, 3.A.1.5.-
   H2O [cytosol] + ATP [cytosol] + Gly-Gln [extracellular space] => ADP [cytosol] + Phosphate [cytosol] + H+ [cytosol] + Gly-Gln [cytosol]
   Genes: NIAKO_RS24855 or NIAKO_RS05080

24. allantoin transport in via proton symport (rxn05682_c0)
   H+ [extracellular space] + Allantoin [extracellular space] <=> H+ [cytosol] + Allantoin [cytosol]
   Genes: NIAKO_RS02245

25. deoxyinosine transport in via proton symport (rxn09687_c0)
   H+ [extracellular space] + Deoxyinosine [extracellular space] <=> H+ [cytosol] + Deoxyinosine [cytosol]
   Genes: NIAKO_RS05045

26. cytosine transport in via proton symport (rxn05527_c0)
   H+ [extracellular space] + Cytosine [extracellular space] <=> H+ [cytosol] + Cytosine [cytosol]
   Genes: NIAKO_RS02245

27. Thiamine transporter (rxn09657_c0)
   H+ [extracellular space] + Thiamin [extracellular space] <=> H+ [cytosol] + Thiamin [cytosol]
   Genes: NIAKO_RS02245

28. monosaccharide-transporting ATPase (rxn05549_c0), EC 3.6.3.17
   H2O [cytosol] + ATP [cytosol] + Thyminose [extracellular space] => ADP [cytosol] + Phosphate [cytosol] + H+ [cytosol] + Thyminose [cytosol]
   Genes: NIAKO_RS00325 and NIAKO_RS00320 and NIAKO_RS00310

29. Inorganic phosphate transporter (rxn05312_c0), EC 2.A.20.-.-
   Phosphate [extracellular space] + H+ [extracellular space] <=> Phosphate [cytosol] + H+ [cytosol]
   Genes: NIAKO_RS24035 and NIAKO_RS33910

30. ZN2t4 (rxn05315_c0)
   Zn2+ [cytosol] + H+ [extracellular space] + K+ [extracellular space] <=> Zn2+ [extracellular space] + H+ [cytosol] + K+ [cytosol]
   Genes: NIAKO_RS00920

31. Gly-Try ABC transporters (rxn12851_c0), EC 3.A.1.5.-
   H2O [cytosol] + ATP [cytosol] + Gly-Tyr [extracellular space] => ADP [cytosol] + Phosphate [cytosol] + H+ [cytosol] + Gly-Tyr [cytosol]
   Genes: NIAKO_RS24855 or NIAKO_RS05080

32. Proton sodium antiport (rxn05209_c0)
   H+ [cytosol] + Na+ [extracellular space] <=> H+ [extracellular space] + Na+ [cytosol]
   Genes: (NIAKO_RS17340 and NIAKO_RS00125 and NIAKO_RS24105) or (NIAKO_RS24105 and NIAKO_RS00125 and NIAKO_RS17340)

33. cobalt transport in/out via permease (no H+) (rxn10474_c0)
   Co2+ [cytosol] <=> Co2+ [extracellular space]
   Genes: NIAKO_RS31245 and NIAKO_RS21215 and NIAKO_RS35015

34. Guanosine ion-coupled transport (rxn05204_c0)
   H+ [extracellular space] + Guanosine [extracellular space] <=> H+ [cytosol] + Guanosine [cytosol]
   Genes: NIAKO_RS05045

35. L-methionine S-oxide transport via ABC system (rxn05613_c0)
   H2O [cytosol] + ATP [cytosol] + L-Methionine S-oxide [extracellular space] => ADP [cytosol] + Phosphate [cytosol] + H+ [cytosol] + L-Methionine S-oxide [cytosol]
   Genes: NIAKO_RS28845

36. chlorideion transport out via diffusion (rxn10473_c0)
   Cl- [cytosol] <=> Cl- [extracellular space]
   Genes: NIAKO_RS07050 and NIAKO_RS09125 and NIAKO_RS29340

37. Transport of a-ketoglutarate, extracellular (rxn05493_c0), EC 2.A.1.6.-
   2-Oxoglutarate [extracellular space] + H+ [extracellular space] <=> 2-Oxoglutarate [cytosol] + H+ [cytosol]
   Genes: NIAKO_RS15885 and NIAKO_RS17295

38. oligopeptide-transporting ATPase (rxn05544_c0), EC 3.6.3.23, 3.A.1.5.-
   H2O [cytosol] + ATP [cytosol] + Ala-Leu [extracellular space] => ADP [cytosol] + Phosphate [cytosol] + H+ [cytosol] + Ala-Leu [cytosol]
   Genes: NIAKO_RS24855 or NIAKO_RS05080

39. cadminum transport out via antiport (rxn05517_c0)
   H+ [extracellular space] + K+ [extracellular space] + Cd2+ [cytosol] <=> H+ [cytosol] + K+ [cytosol] + Cd2+ [extracellular space]
   Genes: NIAKO_RS00920

40. ethanolamine transport in/out via proton symport (rxn05551_c0), EC 2.A.3.5.-
   H+ [extracellular space] + Aminoethanol [extracellular space] <=> H+ [cytosol] + Aminoethanol [cytosol]
   Genes: NIAKO_RS01925

41. oligopeptide-transporting ATPase (rxn05537_c0), EC 3.6.3.23
   H2O [cytosol] + ATP [cytosol] + gly-asp-L [extracellular space] => ADP [cytosol] + Phosphate [cytosol] + H+ [cytosol] + gly-asp-L [cytosol]
   Genes: NIAKO_RS24855 or NIAKO_RS05080

42. nitrate transport in via proton symport (rxn05627_c0)
   H+ [extracellular space] + Nitrate [extracellular space] <=> H+ [cytosol] + Nitrate [cytosol]
   Genes: NIAKO_RS26145

43. Hypoxanthine ion-coupled transport (rxn05201_c0)
   H+ [extracellular space] + HYXN [extracellular space] <=> H+ [cytosol] + HYXN [cytosol]
   Genes: NIAKO_RS03730

44. Dipeptide transport via ABC system (gly-pro-L) (rxn05538_c0), EC 3.A.1.5.-
   H2O [cytosol] + ATP [cytosol] + gly-pro-L [extracellular space] => ADP [cytosol] + Phosphate [cytosol] + H+ [cytosol] + gly-pro-L [cytosol]
   Genes: NIAKO_RS24855 or NIAKO_RS05080

45. sulfate transport in via proton symport (rxn05651_c0), EC 2.A.53.-.-
   Sulfate [extracellular space] + H+ [extracellular space] <=> Sulfate [cytosol] + H+ [cytosol]
   Genes: NIAKO_RS32755 and NIAKO_RS17120 and NIAKO_RS35270

46. cytochrome-c oxidase (H+/e- = 2) (rxn10043_c0), EC 1.9.3.1
   0.5 O2 [cytosol] + 6 H+ [cytosol] + 2 Cytochrome c2+ [cytosol] <=> H2O [cytosol] + 4 H+ [extracellular space] + 2 Cytochrome c3+ [cytosol]
   Genes: NIAKO_RS33785 and NIAKO_RS31860

47. D-ribose transport out via ABC system (rxn05644_c0), EC 3.A.1.2.-
   H2O [cytosol] + ATP [cytosol] + D-Ribose [cytosol] => ADP [cytosol] + Phosphate [cytosol] + H+ [cytosol] + D-Ribose [extracellular space]
   Genes: NIAKO_RS00320 and NIAKO_RS00325 and NIAKO_RS00310

48. Gly-Leu ABC transporters (rxn12849_c0), EC 3.A.1.5.-
   H2O [cytosol] + ATP [cytosol] + Gly-Leu [extracellular space] => ADP [cytosol] + Phosphate [cytosol] + H+ [cytosol] + Gly-Leu [cytosol]
   Genes: NIAKO_RS24855 or NIAKO_RS05080

49. O2 transport via diffusion (rxn05468_c0)
   O2 [extracellular space] <=> O2 [cytosol]

50. Dipeptide transport via ABC system (gly-glu) (rxn05534_c0)
   H2O [cytosol] + ATP [cytosol] + gly-glu-L [extracellular space] => ADP [cytosol] + Phosphate [cytosol] + H+ [cytosol] + gly-glu-L [cytosol]
   Genes: NIAKO_RS24855 or NIAKO_RS05080

51. oligopeptide-transporting ATPase (rxn05540_c0), EC 3.6.3.23, 3.A.1.5.-
   H2O [cytosol] + ATP [cytosol] + Ala-Gln [extracellular space] => ADP [cytosol] + Phosphate [cytosol] + H+ [cytosol] + Ala-Gln [cytosol]
   Genes: NIAKO_RS24855 or NIAKO_RS05080

52. Uracil permease (rxn05197_c0), EC 2.A.40.-.-
   H+ [extracellular space] + Uracil [extracellular space] <=> H+ [cytosol] + Uracil [cytosol]
   Genes: NIAKO_RS02245

53. Dipeptide transport via ABC system (met-ala) (rxn05536_c0), EC 3.A.1.5.-
   H2O [cytosol] + ATP [cytosol] + met-L-ala-L [extracellular space] => ADP [cytosol] + Phosphate [cytosol] + H+ [cytosol] + met-L-ala-L [cytosol]
   Genes: NIAKO_RS24855 or NIAKO_RS05080

54. Dipeptide transport via ABC system (gly-asn) (rxn05546_c0), EC 3.A.1.5.-
   H2O [cytosol] + ATP [cytosol] + gly-asn-L [extracellular space] => ADP [cytosol] + Phosphate [cytosol] + H+ [cytosol] + gly-asn-L [cytosol]
   Genes: NIAKO_RS24855 or NIAKO_RS05080

55. oligopeptide-transporting ATPase (rxn05543_c0), EC 3.6.3.23, 3.A.1.5.-
   H2O [cytosol] + ATP [cytosol] + Ala-His [extracellular space] => ADP [cytosol] + Phosphate [cytosol] + H+ [cytosol] + Ala-His [cytosol]
   Genes: NIAKO_RS24855 or NIAKO_RS05080

56. CO2 transporter via diffusion (rxn05467_c0)
   CO2 [extracellular space] <=> CO2 [cytosol]

57. Copper transport via ABC system (rxn10481_c0)
   H2O [cytosol] + ATP [cytosol] + Cu2+ [extracellular space] => ADP [cytosol] + Phosphate [cytosol] + Cu2+ [cytosol] + H+ [cytosol]
   Genes: NIAKO_RS11025 and NIAKO_RS09285 and NIAKO_RS34230 and NIAKO_RS09540 and NIAKO_RS09240

58. Copper-transporting ATPase (rxn05528_c0), EC 3.6.3.-, 3.6.3.4, 3.A.3.-.-
   H2O [cytosol] + ATP [cytosol] + Cu2+ [cytosol] => ADP [cytosol] + Phosphate [cytosol] + Cu2+ [extracellular space] + H+ [cytosol]
   Genes: NIAKO_RS11025 and NIAKO_RS09285 and NIAKO_RS34230 and NIAKO_RS09540 and NIAKO_RS09240

59. Mg2+-importing ATPase (rxn10571_c0), EC 3.6.3.2, 7.2.2.m
   H2O [cytosol] + ATP [cytosol] + Mg [extracellular space] => ADP [cytosol] + Phosphate [cytosol] + H+ [cytosol] + Mg [cytosol]

60. magnesium transport in/out via permease (no H+) (rxn05616_c0), EC 1.A.35.-.-
   Mg [cytosol] <=> Mg [extracellular space]
   Genes: NIAKO_RS31245 and NIAKO_RS21215 and NIAKO_RS35015